Urea cycle in Staphylococcus aureus M1068
Subsystem of AGORA2 Staphylococcus aureus M1068, a genome-scale metabolic model of Staphylococcus aureus M1068, version 2.01. It holds 6 reactions and 7 genes.

1. N-acetylglutamate synthase (ACGS), EC 2.3.1.1
   Acetyl-CoA + L-glutamate -> N-acetyl-L-glutamate(2-) + CoA + H+  (cytosol)
   Genes: 1169263.3.128_19_1.peg or 1169263.3.128_19_1.peg

2. Acetylornithine deacetylase, reversible (ACODAr), EC 3.5.1.14, 3.5.1.16
   N(2)-acetyl-L-ornithine + H2O <-> Acetate + Ornithine  (cytosol)
   Genes: 1169263.3.130.peg or 1169263.3.825_8.peg

3. ornithine carbamoyltransferase (OCBT), EC 2.1.3.3
   Carbamoyl phosphate + Ornithine <-> L-citrulline + H+ + phosphate  (cytosol)
   Genes: 1169263.3.1035_21.peg or 1169263.3.2548_21.peg

4. N-acetyl-g-glutamyl-phosphate reductase (AGPR), EC 1.2.1.38
   2-acetamido-5-oxopentanoate + NADP+ + phosphate <-> N-acetyl-L-gamma-glutamyl phosphate(3-) + H+ + NADPH  (cytosol)
   Genes: 1169263.3.127.peg

5. Arginase (ARGN), EC 3.5.3.1
   L-arginine + H2O -> Ornithine + Urea  (cytosol)
   Genes: WW1_RS14550

6. Spermidine Synthase (SPMS), EC 2.5.1.16
   S-Adenosylmethioninamine + Putrescine -> 5-Methylthioadenosine + H+ + Spermidine  (cytosol)

Genes: 1169263.3.128_19_1.peg, 1169263.3.130.peg, 1169263.3.825_8.peg, 1169263.3.127.peg, WW1_RS14550, 1169263.3.1035_21.peg, 1169263.3.2548_21.peg